Lactobacillus equicursoris DSM 19284 = JCM 14600 = CIP 110162 (Tjmoutinho/Lactobacillus): Pyruvate metabolism
Organism: Lactobacillus equicursoris DSM 19284 = JCM 14600 = CIP 110162
9 reactions and 11 genes.
The model file names no subsystems; reactions are grouped by the subsystem or pathway that their identifiers have in BiGG, VMH, KEGG or MetaCyc, so a group may be only a fragment of its pathway.

- 2 Cytochrome c3+ + D-Lactate ⇌ Pyruvate + 2 H+ + 2 Cytochrome c2+ in the cytosol. (R)-Lactate:ferricytochrome-c 2-oxidoreductase (EC 1.1.2.4), encoded by 1293597_._4_._peg_._1021 or 1293597_._4_._peg_._1573 or 1293597_._4_._peg_._1885 or 1293597_._4_._peg_._504.
- O2 + Phosphate + Pyruvate + H+ → CO2 + H2O2 + Acetylphosphate in the cytosol. Pyruvate:oxygen 2-oxidoreductase (phosphorylating) (EC 1.2.3.3), encoded by 1293597_._4_._peg_._378.
- PPi + Acetate ⇌ Phosphate + Acetylphosphate in the cytosol. diphosphate:acetate phosphotransferase (EC 2.7.2.12), encoded by 1293597_._4_._peg_._219.
- H2O + ATP + Pyruvate → Phosphate + AMP + Phosphoenolpyruvate + 3 H+ in the cytosol. ATP:pyruvate,water phosphotransferase (EC 2.7.9.2), encoded by 1293597_._4_._peg_._210.
- Phosphate + Oxaloacetate + H+ ⇌ H2O + CO2 + Phosphoenolpyruvate in the cytosol. phosphate:oxaloacetate carboxy-lyase (adding phosphate;phosphoenolpyruvate-forming) (EC 4.1.1.31), encoded by 1293597_._4_._peg_._982.
- NAD + D-Lactate ⇌ NADH + Pyruvate + H+ in the cytosol. (R)-Lactate:NAD+ oxidoreductase (EC 1.1.1.28), encoded by (1293597_._4_._peg_._1021 or 1293597_._4_._peg_._1573 or 1293597_._4_._peg_._1885 or 1293597_._4_._peg_._504) or (1293597_._4_._peg_._1021 or 1293597_._4_._peg_._1573 or 1293597_._4_._peg_._1885 or 1293597_._4_._peg_._504).
- 2 Cytochrome c3+ + L-Lactate ⇌ Pyruvate + 2 H+ + 2 Cytochrome c2+ in the cytosol. (S)-Lactate:ferricytochrome-c 2-oxidoreductase (EC 1.1.2.3), encoded by 1293597_._4_._peg_._1037 or 1293597_._4_._peg_._1425.
- Oxaloacetate + H+ → CO2 + Pyruvate in the cytosol. oxaloacetate carboxy-lyase (pyruvate-forming) (EC 1.1.1.38, 1.1.1.40, 4.1.1.112), encoded by 1293597_._4_._peg_._1322.
- H2O + NADP + 2-Oxopropanal → NADPH + Pyruvate + 2 H+ in the cytosol. 2-Oxopropanal:NADP+ oxidoreductase (EC 1.2.1.49), no gene assigned.